One subsystem of Bacillota (hariszaf/metabolic_toy_model), a genome-scale metabolic model of an organism or community that the file does not name: 5 reactions and 6 genes.
The model file names no subsystems; reactions are grouped by the subsystem or pathway that their identifiers have in BiGG, VMH, KEGG or MetaCyc, so a group may be only a fragment of its pathway.

- NAD + D-Lactaldehyde <=> NADH + H+ + 2-Oxopropanal in the cytosol. (R)-Lactaldehyde:NAD+ oxidoreductase (EC 1.1.1.21, 1.1.1.78, 1.1.1.79), encoded by ENSB:WSljnY68xDKEMB_ or ENSB:WSljnY68xDKEMB_.
- H2O + Acetylphosphate => Phosphate + Acetate + H+ in the cytosol. Acetyl phosphate phosphohydrolase (EC 3.6.1.7), encoded by ENSB:iHmmv6unYleHBhT.
- H2O + Acetyl-CoA + Glyoxalate => CoA + H+ + L-Malate in the cytosol. acetyl-CoA:glyoxylate C-acetyltransferase (thioester-hydrolysing, carboxymethyl-forming) (EC 2.3.3.9, 4.1.3.2), encoded by ENSB:6oFsS5e3DmGbyNG.
- FAD + H+ + L-Malate <=> Oxaloacetate + FADH2 in the cytosol. (S)-Malate:(acceptor) oxidoreductase (EC 1.1.5.4), encoded by ENSB:lydUfI8zWTLEc-g.
- NADP + L-Malate => NADPH + CO2 + Pyruvate in the cytosol. (S)-Malate:NADP+ oxidoreductase(oxaloacetate-decarboxylating) (EC 1.1.1.40), encoded by ENSB:3i9xUv37a0ePbcj or ENSB:tWRSY5k2YTCXlbj.

Genes: ENSB:lydUfI8zWTLEc-g, ENSB:WSljnY68xDKEMB_, ENSB:iHmmv6unYleHBhT, ENSB:3i9xUv37a0ePbcj, ENSB:tWRSY5k2YTCXlbj, ENSB:6oFsS5e3DmGbyNG

Subsystem: Pyruvate metabolism